Psychrobacter_sp__S40_bc35__testmultiplegenomes_RAST_fbamodel_SEED_model (TheMEMOLab/SalmonMicrobialGenomeAtlas_SMGA): Methane metabolism
Organism: Psychrobacter sp.
6 reactions and 6 genes.
The model file names no subsystems; reactions are grouped by the subsystem or pathway that their identifiers have in BiGG, VMH, KEGG or MetaCyc, so a group may be only a fragment of its pathway.

1. D-Fructose-1,6-bisphosphate 1-phosphohydrolase, EC 3.1.3.11
   H2O + D-fructose-1,6-bisphosphate → Phosphate + D-fructose-6-phosphate  (cytosol_0)
   Genes: Psychrobacter_sp._S40_bc35__testmultiplegenomes.RAST.CDS.1740

2. ATP:D-fructose-6-phosphate 1-phosphotransferase, EC 2.7.1.11
   ATP + D-fructose-6-phosphate → ADP + H+ + D-fructose-1,6-bisphosphate  (cytosol_0)
   Genes: unknown gene

3. D fructose 1 6 bisphosphate D glyceraldehyde 3 phosphate lyase glycerone phosphate forming, EC 4.1.2.13
   D-fructose-1,6-bisphosphate ⇌ Glycerone-phosphate + Glyceraldehyde3-phosphate  (cytosol_0)
   Genes: Psychrobacter_sp._S40_bc35__testmultiplegenomes.RAST.CDS.2011 or Psychrobacter_sp._S40_bc35__testmultiplegenomes.RAST.CDS.1115

4. S-(hydroxymethyl)glutathione dehydrogenase, EC 1.-.-.-, 1.1.1.284
   NAD + S-(Hydroxymethyl)glutathione ⇌ NADH + H+ + S-Formylglutathione  (cytosol_0)
   Genes: Psychrobacter_sp._S40_bc35__testmultiplegenomes.RAST.CDS.268

5. S-Formylglutathione hydrolase, EC 3.1.2.12
   H2O + S-Formylglutathione ⇌ GSH + Formate + H+  (cytosol_0)
   Genes: Psychrobacter_sp._S40_bc35__testmultiplegenomes.RAST.CDS.342 or Psychrobacter_sp._S40_bc35__testmultiplegenomes.RAST.CDS.341

6. S-(hydroxymethyl)glutathione synthase, EC 4.4.1.22
   GSH + Formaldehyde ⇌ S-(Hydroxymethyl)glutathione  (cytosol_0)
   Genes: unknown gene